Pathway: Biosynthesis of secondary metabolites - Enterocloster bolteae (part 1 of 2)
KEGG pathway cbol01110
Organism: Enterocloster bolteae (Prokaryotes > Bacteria > Clostridia > Enterocloster)
The steps and any description are KEGG's general ones. This genome's genes are matched to them by orthology.
Class: Pathway map

[Valine/isoleucine biosynthesis, pyruvate => valine / 2-oxobutanoate => isoleucine (module M00019, complete in this genome)]
(1) Pyruvate <=> (S)-2-Acetolactate. (S)-2-Acetolactate + CO2 <=> 2 Pyruvate (R00226, EC 2.2.1.6). Catalysed by acetolactate synthase I/II/III large subunit: ilvB (CGC65_04640), CGC65_06250, CGC65_26315; acetolactate synthase I/III small subunit: CGC65_10860.
(2) (S)-2-Acetolactate <=> 3-Hydroxy-3-methyl-2-oxobutanoic acid (R05071, EC 1.1.1.86). Catalysed by ketol-acid reductoisomerase: CGC65_10865.
(3) 3-Hydroxy-3-methyl-2-oxobutanoic acid <=> (R)-2,3-Dihydroxy-3-methylbutanoate. (R)-2,3-Dihydroxy-3-methylbutanoate + NADP+ <=> 3-Hydroxy-3-methyl-2-oxobutanoic acid + NADPH + H+ (R04440, EC 1.1.1.86). Catalysed by ketol-acid reductoisomerase: CGC65_10865.
Alternative to steps 2-3: (S)-2-Acetolactate => (R)-2,3-Dihydroxy-3-methylbutanoate. (R)-2,3-Dihydroxy-3-methylbutanoate + NADP+ <=> (S)-2-Acetolactate + NADPH + H+ (R04439, EC 1.1.1.86). Catalysed by ketol-acid reductoisomerase: CGC65_10865.
(4) (R)-2,3-Dihydroxy-3-methylbutanoate <=> 3-Methyl-2-oxobutanoic acid. (R)-2,3-Dihydroxy-3-methylbutanoate <=> 3-Methyl-2-oxobutanoic acid + H2O (R04441, EC 4.2.1.9). Catalysed by dihydroxy-acid dehydratase: CGC65_02705, ilvD (CGC65_04635), CGC65_22150, ilvD (CGC65_26160).
(5) 3-Methyl-2-oxobutanoic acid <=> L-Valine. L-Valine + 2-Oxoglutarate <=> 3-Methyl-2-oxobutanoic acid + L-Glutamate (R01214, EC 2.6.1.42). Catalysed by branched-chain amino acid aminotransferase: CGC65_03110.
(6) New starting compound: 2-Oxobutanoate <=> (S)-2-Aceto-2-hydroxybutanoate. Pyruvate + 2-Oxobutanoate <=> (S)-2-Aceto-2-hydroxybutanoate + CO2 (R08648, EC 2.2.1.6). Catalysed by acetolactate synthase I/II/III large subunit: ilvB, CGC65_06250, CGC65_26315; acetolactate synthase I/III small subunit: CGC65_10860.
(7) (S)-2-Aceto-2-hydroxybutanoate <=> (R)-3-Hydroxy-3-methyl-2-oxopentanoate (R05069, EC 1.1.1.86). Catalysed by ketol-acid reductoisomerase: CGC65_10865.
(8) (R)-3-Hydroxy-3-methyl-2-oxopentanoate <=> (R)-2,3-Dihydroxy-3-methylpentanoate. (R)-2,3-Dihydroxy-3-methylpentanoate + NADP+ <=> (R)-3-Hydroxy-3-methyl-2-oxopentanoate + NADPH + H+ (R05068, EC 1.1.1.86). Catalysed by ketol-acid reductoisomerase: CGC65_10865.
(9) (R)-2,3-Dihydroxy-3-methylpentanoate <=> (S)-3-Methyl-2-oxopentanoic acid. (R)-2,3-Dihydroxy-3-methylpentanoate <=> (S)-3-Methyl-2-oxopentanoic acid + H2O (R05070, EC 4.2.1.9). Catalysed by dihydroxy-acid dehydratase: CGC65_02705, ilvD, CGC65_22150.
(10) (S)-3-Methyl-2-oxopentanoic acid <=> L-Isoleucine. L-Isoleucine + 2-Oxoglutarate <=> (S)-3-Methyl-2-oxopentanoic acid + L-Glutamate (R02199, EC 2.6.1.42). Catalysed by branched-chain amino acid aminotransferase: CGC65_03110.

[Histidine biosynthesis, PRPP => histidine (module M00026, complete in this genome)]
(1) 5-Phospho-alpha-D-ribose 1-diphosphate <=> 1-(5-Phospho-D-ribosyl)-ATP. 1-(5-Phospho-D-ribosyl)-ATP + Diphosphate <=> ATP + 5-Phospho-alpha-D-ribose 1-diphosphate (R01071, EC 2.4.2.17). Catalysed by ATP phosphoribosyltransferase: CGC65_14320; ATP phosphoribosyltransferase regulatory subunit: hisZ (CGC65_14315).
(2) 1-(5-Phospho-D-ribosyl)-ATP <=> Phosphoribosyl-AMP. 1-(5-Phospho-D-ribosyl)-ATP + H2O <=> Phosphoribosyl-AMP + Diphosphate (R04035, EC 3.6.1.31). Catalysed by phosphoribosyl-AMP cyclohydrolase / phosphoribosyl-ATP pyrophosphohydrolase: CGC65_14340.
(3) Phosphoribosyl-AMP <=> 5-(5-Phospho-D-ribosylaminoformimino)-1-(5-phosphoribosyl)-imidazole-4-carboxamide. Phosphoribosyl-AMP + H2O <=> 5-(5-Phospho-D-ribosylaminoformimino)-1-(5-phosphoribosyl)-imidazole-4-carboxamide (R04037, EC 3.5.4.19). Catalysed by phosphoribosyl-AMP cyclohydrolase / phosphoribosyl-ATP pyrophosphohydrolase: CGC65_14340.
(4) 5-(5-Phospho-D-ribosylaminoformimino)-1-(5-phosphoribosyl)-imidazole-4-carboxamide <=> N-(5'-Phospho-D-1'-ribulosylformimino)-5-amino-1-(5''-phospho-D-ribosyl)-4-imidazolecarboxamide (R04640, EC 5.3.1.16). Catalysed by phosphoribosylformimino-5-aminoimidazole carboxamide ribotide isomerase: hisA (CGC65_14335).
(5) N-(5'-Phospho-D-1'-ribulosylformimino)-5-amino-1-(5''-phospho-D-ribosyl)-4-imidazolecarboxamide <=> D-erythro-1-(Imidazol-4-yl)glycerol 3-phosphate. N-(5'-Phospho-D-1'-ribulosylformimino)-5-amino-1-(5''-phospho-D-ribosyl)-4-imidazolecarboxamide + L-Glutamine <=> D-erythro-1-(Imidazol-4-yl)glycerol 3-phosphate + 1-(5'-Phosphoribosyl)-5-amino-4-imidazolecarboxamide + L-Glutamate (R04558, EC 4.3.2.10). Catalysed by imidazole glycerol-phosphate synthase subunit HisF: CGC65_21295; imidazole glycerol-phosphate synthase subunit HisH: hisH (CGC65_21300).
(6) D-erythro-1-(Imidazol-4-yl)glycerol 3-phosphate <=> 3-(Imidazol-4-yl)-2-oxopropyl phosphate. D-erythro-1-(Imidazol-4-yl)glycerol 3-phosphate <=> 3-(Imidazol-4-yl)-2-oxopropyl phosphate + H2O (R03457, EC 4.2.1.19). Catalysed by imidazoleglycerol-phosphate dehydratase: CGC65_14330.
(7) 3-(Imidazol-4-yl)-2-oxopropyl phosphate <=> L-Histidinol phosphate. L-Histidinol phosphate + 2-Oxoglutarate <=> 3-(Imidazol-4-yl)-2-oxopropyl phosphate + L-Glutamate (R03243, EC 2.6.1.9). Catalysed by histidinol-phosphate aminotransferase: CGC65_12185.
(8) L-Histidinol phosphate <=> L-Histidinol. L-Histidinol phosphate + H2O <=> L-Histidinol + Orthophosphate (R03013, EC 3.1.3.15). Catalysed by histidinol-phosphatase (PHP family): CGC65_03015, CGC65_10400.
(9) L-Histidinol <=> L-Histidinal. L-Histidinol + NAD+ <=> L-Histidinal + NADH + H+ (R03012, EC 1.1.1.23). Catalysed by histidinol dehydrogenase: hisD (CGC65_14325).
(10) L-Histidinal <=> L-Histidine. L-Histidinal + H2O + NAD+ <=> L-Histidine + NADH + H+ (R01163, EC 1.1.1.23). Catalysed by histidinol dehydrogenase: hisD.

[Lysine biosynthesis, DAP aminotransferase pathway, aspartate => lysine (module M00527, complete in this genome)]
(1) L-Aspartate <=> 4-Phospho-L-aspartate. ATP + L-Aspartate <=> ADP + 4-Phospho-L-aspartate (R00480, EC 2.7.2.4). Catalysed by aspartate kinase: CGC65_04060, CGC65_12775.
(2) 4-Phospho-L-aspartate <=> L-Aspartate 4-semialdehyde. L-Aspartate 4-semialdehyde + Orthophosphate + NADP+ <=> 4-Phospho-L-aspartate + NADPH + H+ (R02291, EC 1.2.1.11). Catalysed by aspartate-semialdehyde dehydrogenase: asd (CGC65_15820).
(3) L-Aspartate 4-semialdehyde <=> (2S,4S)-4-Hydroxy-2,3,4,5-tetrahydrodipicolinate. L-Aspartate 4-semialdehyde + Pyruvate <=> (2S,4S)-4-Hydroxy-2,3,4,5-tetrahydrodipicolinate + H2O (R10147, EC 4.3.3.7). Catalysed by 4-hydroxy-tetrahydrodipicolinate synthase: CGC65_00585, CGC65_13315, CGC65_18400, CGC65_20465.
(4) (2S,4S)-4-Hydroxy-2,3,4,5-tetrahydrodipicolinate <=> 2,3,4,5-Tetrahydrodipicolinate. 2,3,4,5-Tetrahydrodipicolinate + NAD+ + H2O <=> (2S,4S)-4-Hydroxy-2,3,4,5-tetrahydrodipicolinate + NADH + H+ (R04198, EC 1.17.1.8). Catalysed by 4-hydroxy-tetrahydrodipicolinate reductase: CGC65_13320. Alternatively: 2,3,4,5-Tetrahydrodipicolinate + NADP+ + H2O <=> (2S,4S)-4-Hydroxy-2,3,4,5-tetrahydrodipicolinate + NADPH + H+ (R04199, EC 1.17.1.8). Catalysed by 4-hydroxy-tetrahydrodipicolinate reductase: CGC65_13320.
(5) 2,3,4,5-Tetrahydrodipicolinate <=> LL-2,6-Diaminoheptanedioate. LL-2,6-Diaminoheptanedioate + 2-Oxoglutarate <=> 2,3,4,5-Tetrahydrodipicolinate + L-Glutamate + H2O (R07613, EC 2.6.1.83). Catalysed by LL-diaminopimelate aminotransferase: CGC65_06800, CGC65_11105.
(6) LL-2,6-Diaminoheptanedioate <=> meso-2,6-Diaminoheptanedioate (R02735, EC 5.1.1.7). Catalysed by diaminopimelate epimerase: dapF (CGC65_06780), CGC65_06795.
(7) meso-2,6-Diaminoheptanedioate <=> L-Lysine. meso-2,6-Diaminoheptanedioate <=> L-Lysine + CO2 (R00451, EC 4.1.1.20). Catalysed by diaminopimelate decarboxylase: CGC65_05405, CGC65_28790.

[Tryptophan biosynthesis, chorismate => tryptophan (module M00023, complete in this genome)]
(1) Chorismate <=> Anthranilate. Chorismate + Ammonia <=> Anthranilate + Pyruvate + H2O (R00985, EC 4.1.3.27). Catalysed by anthranilate synthase component I: CGC65_02320; anthranilate synthase component II: CGC65_02325. Alternatively: Chorismate + L-Glutamine <=> Anthranilate + Pyruvate + L-Glutamate (R00986, EC 4.1.3.27). Catalysed by anthranilate synthase component I: CGC65_02320; anthranilate synthase component II: CGC65_02325.
(2) Anthranilate <=> N-(5-Phospho-D-ribosyl)anthranilate. N-(5-Phospho-D-ribosyl)anthranilate + Diphosphate <=> Anthranilate + 5-Phospho-alpha-D-ribose 1-diphosphate (R01073, EC 2.4.2.18). Catalysed by anthranilate phosphoribosyltransferase: trpD (CGC65_02330).
(3) N-(5-Phospho-D-ribosyl)anthranilate <=> 1-(2-Carboxyphenylamino)-1-deoxy-D-ribulose 5-phosphate (R03509, EC 5.3.1.24). Catalysed by phosphoribosylanthranilate isomerase: CGC65_02340.
(4) 1-(2-Carboxyphenylamino)-1-deoxy-D-ribulose 5-phosphate <=> Indoleglycerol phosphate. 1-(2-Carboxyphenylamino)-1-deoxy-D-ribulose 5-phosphate <=> Indoleglycerol phosphate + CO2 + H2O (R03508, EC 4.1.1.48). Catalysed by indole-3-glycerol phosphate synthase: CGC65_02335.
(5) Indoleglycerol phosphate <=> L-Tryptophan. L-Serine + Indoleglycerol phosphate <=> L-Tryptophan + D-Glyceraldehyde 3-phosphate + H2O (R02722, EC 4.2.1.20). Catalysed by tryptophan synthase alpha chain: CGC65_02350; tryptophan synthase beta chain: trpB (CGC65_02345); tryptophan synthase beta chain: trpB (CGC65_30345).

[Leucine biosynthesis, 2-oxoisovalerate => 2-oxoisocaproate (module M00432, complete in this genome)]
(1) 3-Methyl-2-oxobutanoic acid + Acetyl-CoA <=> alpha-Isopropylmalate. alpha-Isopropylmalate + CoA <=> Acetyl-CoA + 3-Methyl-2-oxobutanoic acid + H2O (R01213, EC 2.3.3.13). Catalysed by 2-isopropylmalate synthase: leuA (CGC65_03425).
(2) alpha-Isopropylmalate <=> (2R,3S)-3-Isopropylmalate. alpha-Isopropylmalate <=> 2-Isopropylmaleate + H2O (R03968, EC 4.2.1.33). Catalysed by 3-isopropylmalate/(R)-2-methylmalate dehydratase large subunit: leuC (CGC65_10875), CGC65_19865; 3-isopropylmalate/(R)-2-methylmalate dehydratase small subunit: leuD (CGC65_10880), CGC65_19860. Then: (2R,3S)-3-Isopropylmalate <=> 2-Isopropylmaleate + H2O (R04001, EC 4.2.1.33). Catalysed by 3-isopropylmalate/(R)-2-methylmalate dehydratase large subunit: leuC, CGC65_19865; 3-isopropylmalate/(R)-2-methylmalate dehydratase small subunit: leuD, CGC65_19860.
(3) (2R,3S)-3-Isopropylmalate => 4-Methyl-2-oxopentanoate. (2R,3S)-3-Isopropylmalate + NAD+ <=> (2S)-2-Isopropyl-3-oxosuccinate + NADH + H+ (R04426, EC 1.1.1.85). Catalysed by 3-isopropylmalate dehydrogenase: leuB (CGC65_04630). Then: 4-Methyl-2-oxopentanoate + CO2 <=> (2S)-2-Isopropyl-3-oxosuccinate (R01652). Non-enzymatic.

[dTDP-L-Rha biosynthesis, Glc-1P => dTDP-L-Rha (module M00793, complete in this genome)]
(1) D-Glucose 1-phosphate <=> dTDP-glucose. dTTP + D-Glucose 1-phosphate <=> Diphosphate + dTDP-glucose (R02328, EC 2.7.7.24). Catalysed by glucose-1-phosphate thymidylyltransferase: rfbA (CGC65_03405).
(2) dTDP-glucose <=> dTDP-4-oxo-6-deoxy-D-glucose. dTDP-glucose <=> dTDP-4-oxo-6-deoxy-D-glucose + H2O (R06513, EC 4.2.1.46). Catalysed by dTDP-glucose 4,6-dehydratase: rfbB (CGC65_03410).
(3) dTDP-4-oxo-6-deoxy-D-glucose <=> dTDP-4-dehydro-beta-L-rhamnose (R06514, EC 5.1.3.13). Catalysed by dTDP-4-dehydrorhamnose 3,5-epimerase: rfbC (CGC65_03560).
(4) dTDP-4-dehydro-beta-L-rhamnose <=> dTDP-L-rhamnose. dTDP-L-rhamnose + NADP+ <=> dTDP-4-dehydro-beta-L-rhamnose + NADPH + H+ (R02777, EC 1.1.1.133). Catalysed by dTDP-4-dehydrorhamnose reductase: rfbD (CGC65_03415), rfbD (CGC65_05225), CGC65_13100, CGC65_17725.

[Cysteine biosynthesis, serine => cysteine (module M00021, complete in this genome)]
(1) L-Serine <=> O-Acetyl-L-serine. L-Serine + Acetyl-CoA <=> O-Acetyl-L-serine + CoA (R00586, EC 2.3.1.30). Catalysed by serine O-acetyltransferase: cysE (CGC65_03120).
(2) O-Acetyl-L-serine + Hydrogen sulfide <=> L-Cysteine. O-Acetyl-L-serine + Hydrogen sulfide <=> L-Cysteine + Acetate (R00897, EC 2.5.1.47). Catalysed by cysteine synthase: cysK (CGC65_00510).

[Riboflavin biosynthesis, plants and bacteria, GTP => riboflavin/FMN/FAD (module M00125, partly present)]
(1) GTP <=> 2,5-Diamino-6-(5-phospho-D-ribosylamino)pyrimidin-4(3H)-one. GTP + 4 H2O <=> Formate + 2,5-Diamino-6-(5-phospho-D-ribosylamino)pyrimidin-4(3H)-one + 2 Orthophosphate (R00425, EC 3.5.4.25). Catalysed by 3,4-dihydroxy 2-butanone 4-phosphate synthase / GTP cyclohydrolase II: CGC65_06905.
(2) 2,5-Diamino-6-(5-phospho-D-ribosylamino)pyrimidin-4(3H)-one <=> 5-Amino-6-(5'-phosphoribosylamino)uracil. 2,5-Diamino-6-(5-phospho-D-ribosylamino)pyrimidin-4(3H)-one + H2O <=> 5-Amino-6-(5'-phosphoribosylamino)uracil + Ammonia (R03459, EC 3.5.4.26). Catalysed by diaminohydroxyphosphoribosylaminopyrimidine deaminase / 5-amino-6-(5-phosphoribosylamino)uracil reductase: ribD (CGC65_06915).
(3) 5-Amino-6-(5'-phosphoribosylamino)uracil <=> 5-Amino-6-(5'-phospho-D-ribitylamino)uracil. 5-Amino-6-(5'-phospho-D-ribitylamino)uracil + NADP+ <=> 5-Amino-6-(5'-phosphoribosylamino)uracil + NADPH + H+ (R03458, EC 1.1.1.193). Catalysed by diaminohydroxyphosphoribosylaminopyrimidine deaminase / 5-amino-6-(5-phosphoribosylamino)uracil reductase: ribD.
(4) 5-Amino-6-(5'-phospho-D-ribitylamino)uracil <=> 5-Amino-6-(1-D-ribitylamino)uracil. Reaction R07280. No gene is listed for this step.
(5) New starting compound: D-Ribulose 5-phosphate <=> L-3,4-Dihydroxybutan-2-one 4-phosphate. D-Ribulose 5-phosphate <=> L-3,4-Dihydroxybutan-2-one 4-phosphate + Formate (R07281, EC 4.1.99.12). Catalysed by 3,4-dihydroxy 2-butanone 4-phosphate synthase / GTP cyclohydrolase II: CGC65_06905.
(6) 5-Amino-6-(1-D-ribitylamino)uracil + L-3,4-Dihydroxybutan-2-one 4-phosphate <=> 6,7-Dimethyl-8-(D-ribityl)lumazine. 5-Amino-6-(1-D-ribitylamino)uracil + L-3,4-Dihydroxybutan-2-one 4-phosphate <=> 6,7-Dimethyl-8-(D-ribityl)lumazine + 2 H2O + Orthophosphate (R04457, EC 2.5.1.78). Catalysed by 6,7-dimethyl-8-ribityllumazine synthase: CGC65_06900.
(7) 6,7-Dimethyl-8-(D-ribityl)lumazine <=> Riboflavin. 2 6,7-Dimethyl-8-(D-ribityl)lumazine <=> Riboflavin + 5-Amino-6-(1-D-ribitylamino)uracil (R00066, EC 2.5.1.9). Catalysed by riboflavin synthase: CGC65_06910.
(8) Riboflavin <=> FMN. ATP + Riboflavin <=> ADP + FMN (R00549, EC 2.7.1.26). Catalysed by riboflavin kinase / FMN adenylyltransferase: ribF (CGC65_10995).
(9) FMN <=> FAD. ATP + FMN <=> Diphosphate + FAD (R00161, EC 2.7.7.2). Catalysed by riboflavin kinase / FMN adenylyltransferase: ribF.

[C5 isoprenoid biosynthesis, non-mevalonate pathway (module M00096, partly present)]
(1) D-Glyceraldehyde 3-phosphate + Pyruvate <=> 1-Deoxy-D-xylulose 5-phosphate. Pyruvate + D-Glyceraldehyde 3-phosphate <=> 1-Deoxy-D-xylulose 5-phosphate + CO2 (R05636, EC 2.2.1.7). Catalysed by 1-deoxy-D-xylulose-5-phosphate synthase: dxs (CGC65_20890).
(2) 1-Deoxy-D-xylulose 5-phosphate <=> 2-C-Methyl-D-erythritol 4-phosphate. 2-C-Methyl-D-erythritol 4-phosphate + NADP+ <=> 1-Deoxy-D-xylulose 5-phosphate + NADPH + H+ (R05688, EC 1.1.1.267). Catalysed by 1-deoxy-D-xylulose-5-phosphate reductoisomerase: CGC65_16155.
(3) 2-C-Methyl-D-erythritol 4-phosphate <=> 4-(Cytidine 5'-diphospho)-2-C-methyl-D-erythritol. 2-C-Methyl-D-erythritol 4-phosphate + CTP <=> 4-(Cytidine 5'-diphospho)-2-C-methyl-D-erythritol + Diphosphate (R05633, EC 2.7.7.60). Catalysed by 2-C-methyl-D-erythritol 4-phosphate cytidylyltransferase: ispD (CGC65_25795).
(4) 4-(Cytidine 5'-diphospho)-2-C-methyl-D-erythritol <=> 2-Phospho-4-(cytidine 5'-diphospho)-2-C-methyl-D-erythritol. 4-(Cytidine 5'-diphospho)-2-C-methyl-D-erythritol + ATP <=> 2-Phospho-4-(cytidine 5'-diphospho)-2-C-methyl-D-erythritol + ADP (R05634, EC 2.7.1.148). Catalysed by 4-diphosphocytidyl-2-C-methyl-D-erythritol kinase: CGC65_03870.
(5) 2-Phospho-4-(cytidine 5'-diphospho)-2-C-methyl-D-erythritol <=> 2-C-Methyl-D-erythritol 2,4-cyclodiphosphate. 2-Phospho-4-(cytidine 5'-diphospho)-2-C-methyl-D-erythritol <=> 2-C-Methyl-D-erythritol 2,4-cyclodiphosphate + CMP (R05637, EC 4.6.1.12). Catalysed by 2-C-methyl-D-erythritol 2,4-cyclodiphosphate synthase: CGC65_07095.
(6) 2-C-Methyl-D-erythritol 2,4-cyclodiphosphate <=> 1-Hydroxy-2-methyl-2-butenyl 4-diphosphate. 2-C-Methyl-D-erythritol 2,4-cyclodiphosphate + 2 Reduced ferredoxin <=> 1-Hydroxy-2-methyl-2-butenyl 4-diphosphate + H2O + 2 Oxidized ferredoxin (R08689, EC 1.17.7.1). Catalysed by (E)-4-hydroxy-3-methylbut-2-enyl-diphosphate synthase: CGC65_16145. Alternatively: 1-Hydroxy-2-methyl-2-butenyl 4-diphosphate + H2O + Oxidized flavodoxin <=> 2-C-Methyl-D-erythritol 2,4-cyclodiphosphate + Reduced flavodoxin (R10859, EC 1.17.7.3). Catalysed by (E)-4-hydroxy-3-methylbut-2-enyl-diphosphate synthase: CGC65_16145.
(7) 1-Hydroxy-2-methyl-2-butenyl 4-diphosphate <=> Isopentenyl diphosphate. Reaction R05884. No gene is listed for this step.
(8) Isopentenyl diphosphate <=> Dimethylallyl diphosphate. Reaction R01123. No gene is listed for this step.

[Shikimate pathway, phosphoenolpyruvate + erythrose-4P => chorismate (module M00022, partly present)]
(1) Phosphoenolpyruvate + D-Erythrose 4-phosphate <=> 2-Dehydro-3-deoxy-D-arabino-heptonate 7-phosphate. Phosphoenolpyruvate + D-Erythrose 4-phosphate + H2O <=> 2-Dehydro-3-deoxy-D-arabino-heptonate 7-phosphate + Orthophosphate (R01826, EC 2.5.1.54). Catalysed by 3-deoxy-7-phosphoheptulonate synthase: CGC65_21280; 3-deoxy-7-phosphoheptulonate synthase: aroF (CGC65_17495).
(2) 2-Dehydro-3-deoxy-D-arabino-heptonate 7-phosphate <=> 3-Dehydroquinate. 2-Dehydro-3-deoxy-D-arabino-heptonate 7-phosphate <=> 3-Dehydroquinate + Orthophosphate (R03083, EC 4.2.3.4). Catalysed by 3-dehydroquinate synthase: aroB (CGC65_15240).
(3) 3-Dehydroquinate <=> 3-Dehydroshikimate. 3-Dehydroquinate <=> 3-Dehydroshikimate + H2O (R03084, EC 4.2.1.10). Catalysed by 3-dehydroquinate dehydratase I: CGC65_11995.
(4) 3-Dehydroshikimate <=> Shikimate. Reaction R02413. No gene is listed for this step.
(5) Shikimate <=> Shikimate 3-phosphate. ATP + Shikimate <=> ADP + Shikimate 3-phosphate (R02412, EC 2.7.1.71). Catalysed by shikimate kinase: CGC65_04180.
(6) Shikimate 3-phosphate <=> 5-O-(1-Carboxyvinyl)-3-phosphoshikimate. Phosphoenolpyruvate + Shikimate 3-phosphate <=> Orthophosphate + 5-O-(1-Carboxyvinyl)-3-phosphoshikimate (R03460, EC 2.5.1.19). Catalysed by 3-phosphoshikimate 1-carboxyvinyltransferase: aroA (CGC65_17505).
(7) 5-O-(1-Carboxyvinyl)-3-phosphoshikimate <=> Chorismate. 5-O-(1-Carboxyvinyl)-3-phosphoshikimate <=> Chorismate + Orthophosphate (R01714, EC 4.2.3.5). Catalysed by chorismate synthase: CGC65_28830.

[Threonine biosynthesis, aspartate => homoserine => threonine (module M00018, partly present)]
(1) L-Aspartate <=> 4-Phospho-L-aspartate. Reaction R00480 (CGC65_04060, CGC65_12775), as in step 1 of module M00527.
(2) 4-Phospho-L-aspartate <=> L-Aspartate 4-semialdehyde. Reaction R02291 (asd), as in step 2 of module M00527.
(3) L-Aspartate 4-semialdehyde <=> L-Homoserine. L-Homoserine + NAD+ <=> L-Aspartate 4-semialdehyde + NADH + H+ (R01773, EC 1.1.1.3). Catalysed by homoserine dehydrogenase: CGC65_25865. Alternatively: L-Homoserine + NADP+ <=> L-Aspartate 4-semialdehyde + NADPH + H+ (R01775, EC 1.1.1.3). Catalysed by homoserine dehydrogenase: CGC65_25865.
(4) L-Homoserine <=> O-Phospho-L-homoserine. Reaction R01771. No gene is listed for this step.
(5) O-Phospho-L-homoserine <=> L-Threonine. O-Phospho-L-homoserine + H2O <=> L-Threonine + Orthophosphate (R01466, EC 4.2.3.1). Catalysed by threonine synthase: CGC65_12680, CGC65_27155.

[Ornithine-ammonia cycle (module M00978, partly present)]
(1) Ammonia <=> L-Glutamine. ATP + L-Glutamate + Ammonia <=> ADP + Orthophosphate + L-Glutamine (R00253, EC 6.3.1.2). Catalysed by glutamine synthetase: glnA (CGC65_06785), CGC65_27145.
(2) L-Glutamine <=> Carbamoyl phosphate. 2 ATP + L-Glutamine + HCO3- + H2O <=> 2 ADP + Orthophosphate + L-Glutamate + Carbamoyl phosphate (R00575, EC 6.3.5.5). Catalysed by carbamoyl-phosphate synthase large subunit: CGC65_03505, CGC65_06940; carbamoyl-phosphate synthase small subunit: CGC65_06935.
(3) Carbamoyl phosphate <=> L-Citrulline. Carbamoyl phosphate + L-Ornithine <=> Orthophosphate + L-Citrulline (R01398, EC 2.1.3.3). Catalysed by ornithine carbamoyltransferase: argF (CGC65_18095).
(4) L-Citrulline <=> N-(L-Arginino)succinate. ATP + L-Citrulline + L-Aspartate <=> AMP + Diphosphate + N-(L-Arginino)succinate (R01954, EC 6.3.4.5). Catalysed by argininosuccinate synthase: CGC65_21920.
(5) N-(L-Arginino)succinate <=> L-Arginine. N-(L-Arginino)succinate <=> Fumarate + L-Arginine (R01086, EC 4.3.2.1). Catalysed by argininosuccinate lyase: argH (CGC65_18765), argH (CGC65_21970), argH (CGC65_22565).
(6) L-Arginine <=> CO2 + Ammonia. Reaction R13308. No gene is listed for this step.

[Trehalose biosynthesis, D-glucose-1P => trehalose (module M00565, partly present)]
(1) D-Glucose 1-phosphate <=> ADP-glucose. ATP + D-Glucose 1-phosphate <=> Diphosphate + ADP-glucose (R00948, EC 2.7.7.27). Catalysed by glucose-1-phosphate adenylyltransferase: CGC65_01830, glgD (CGC65_01835), CGC65_18660, glgD (CGC65_18665).
(2) ADP-glucose <=> Amylose. ADP-glucose + Amylose <=> ADP + Amylose (R02421, EC 2.4.1.21). Catalysed by starch synthase: CGC65_20855.
(3) Amylose <=> Starch (R02110, EC 2.4.1.18). Catalysed by 1,4-alpha-glucan branching enzyme: CGC65_01560, CGC65_28565.
(4) Starch <=> Maltodextrin. Starch + n H2O <=> (n+1) Maltodextrin (R11261, EC 3.2.1.68). Catalysed by isoamylase: CGC65_17015, CGC65_28590.
(5) Maltodextrin <=> 1-alpha-D-[(1->4)-alpha-D-Glucosyl](n-1)-alpha-D-glucopyranoside. Reaction R01824. No gene is listed for this step.
(6) 1-alpha-D-[(1->4)-alpha-D-Glucosyl](n-1)-alpha-D-glucopyranoside <=> alpha,alpha-Trehalose. Reaction R11256. No gene is listed for this step.

[Phenylalanine biosynthesis, chorismate => phenylpyruvate => phenylalanine (module M00024, partly present)]
(1) Chorismate <=> Prephenate (R01715, EC 5.4.99.5). Catalysed by chorismate mutase: CGC65_25870; chorismate mutase / prephenate dehydratase: CGC65_28410.
(2) Prephenate <=> Phenylpyruvate. Prephenate <=> Phenylpyruvate + H2O + CO2 (R01373, EC 4.2.1.51). Catalysed by chorismate mutase / prephenate dehydratase: CGC65_28410.
(3) Phenylpyruvate <=> L-Phenylalanine. L-Phenylalanine + 2-Oxoglutarate <=> Phenylpyruvate + L-Glutamate (R00694, EC 2.6.1.1, 2.6.1.9). Catalysed by histidinol-phosphate aminotransferase: CGC65_12185; aspartate aminotransferase: CGC65_12180.

[C10-C20 isoprenoid biosynthesis, bacteria (module M00364, partly present)]
(1) Dimethylallyl diphosphate + Isopentenyl diphosphate <=> Geranyl diphosphate. Dimethylallyl diphosphate + Isopentenyl diphosphate <=> Diphosphate + Geranyl diphosphate (R01658, EC 2.5.1.1). Catalysed by geranylgeranyl diphosphate synthase, type II: CGC65_20895.
(2) Geranyl diphosphate + Isopentenyl diphosphate <=> trans,trans-Farnesyl diphosphate. Geranyl diphosphate + Isopentenyl diphosphate <=> Diphosphate + trans,trans-Farnesyl diphosphate (R02003, EC 2.5.1.10). Catalysed by geranylgeranyl diphosphate synthase, type II: CGC65_20895.
(3) trans,trans-Farnesyl diphosphate + Isopentenyl diphosphate <=> Geranylgeranyl diphosphate. trans,trans-Farnesyl diphosphate + Isopentenyl diphosphate <=> Diphosphate + Geranylgeranyl diphosphate (R02061, EC 2.5.1.29). Catalysed by geranylgeranyl diphosphate synthase, type II: CGC65_20895.

[Further reactions]
Acetyl-CoA <=> Acetoacetyl-CoA. 2 Acetyl-CoA <=> CoA + Acetoacetyl-CoA (R00238, EC 2.3.1.9). Catalysed by acetyl-CoA C-acetyltransferase: CGC65_01230, CGC65_20165, CGC65_24795.
trans-Anhydromevalonate 5-phosphate <=> Isopentenyl phosphate. trans-Anhydromevalonate 5-phosphate <=> Isopentenyl phosphate + CO2 (R12895, EC 4.1.1.126). Catalysed by flavin prenyltransferase: CGC65_10680, CGC65_18505.
Porphobilinogen <=> Hydroxymethylbilane. 4 Porphobilinogen + H2O <=> Hydroxymethylbilane + 4 Ammonia (R00084, EC 2.5.1.61). Catalysed by hydroxymethylbilane synthase: CGC65_15450.
Hydroxymethylbilane <=> Uroporphyrinogen III. Hydroxymethylbilane <=> Uroporphyrinogen III + H2O (R03165, EC 4.2.1.75). Catalysed by uroporphyrinogen III methyltransferase / synthase: cobA (CGC65_15445).
Uroporphyrinogen III <=> Coproporphyrinogen III. Uroporphyrinogen III <=> Coproporphyrinogen III + 4 CO2 (R03197, EC 4.1.1.37). Catalysed by uroporphyrinogen decarboxylase: CGC65_20510, CGC65_22105, CGC65_28905.
2-Phosphoglycolate <=> Glycolate. 2-Phosphoglycolate + H2O <=> Glycolate + Orthophosphate (R01334, EC 3.1.3.18). Catalysed by phosphoglycolate phosphatase: CGC65_06000, CGC65_10855, CGC65_15670, CGC65_17895, CGC65_18670.
Glyoxylate + L-Glutamate <=> 2-Oxoglutarate + Glycine. Glycine + 2-Oxoglutarate <=> Glyoxylate + L-Glutamate (R00372, EC 2.6.1.-). Catalysed by 2-aminoadipate transaminase: CGC65_22950.
Glycine <=> L-Serine. 5,10-Methylenetetrahydrofolate + Glycine + H2O <=> Tetrahydrofolate + L-Serine (R00945, EC 2.1.2.1). Catalysed by glycine hydroxymethyltransferase: glyA (CGC65_05265), glyA (CGC65_10720).
Hydroxypyruvate <=> D-Glycerate. D-Glycerate + NAD+ <=> Hydroxypyruvate + NADH + H+ (R01388, EC 1.1.1.29). Catalysed by glycerate dehydrogenase: CGC65_05350, CGC65_11765, CGC65_11835, CGC65_18365, CGC65_28295.
Glycine <=> Ammonia. Glycine + Tetrahydrofolate + NAD+ <=> 5,10-Methylenetetrahydrofolate + Ammonia + CO2 + NADH + H+ (R01221, EC 1.4.1.27). Catalysed by glycine cleavage system P protein (glycine dehydrogenase) subunit 1: CGC65_10735, CGC65_19015, CGC65_24090, CGC65_29385; glycine cleavage system P protein (glycine dehydrogenase) subunit 2: CGC65_10740, CGC65_19020, CGC65_24085, CGC65_29380; dihydrolipoyl dehydrogenase: lpdA (CGC65_05135), lpdA (CGC65_10745), lpdA (CGC65_24080), lpdA (CGC65_25375), lpdA (CGC65_29370); glycine cleavage system T protein (aminomethyltransferase): gcvT (CGC65_10725), gcvT (CGC65_24100), gcvT (CGC65_29395); glycine cleavage system H protein: gcvH (CGC65_10730), gcvH (CGC65_24095), gcvH (CGC65_29390).
4-Hydroxy-3-polyprenylbenzoate <=> 2-Polyprenylphenol. 2-Polyprenylphenol + CO2 <=> 4-Hydroxy-3-polyprenylbenzoate (R04985, EC 4.1.1.98). Catalysed by flavin prenyltransferase: CGC65_10680, CGC65_18505.
D-Fructose 6-phosphate <=> D-Mannose 6-phosphate. D-Mannose 6-phosphate <=> D-Fructose 6-phosphate (R00772, EC 5.3.1.8). Catalysed by mannose-6-phosphate isomerase: CGC65_07990, CGC65_20725.
D-Mannose 1-phosphate <=> GDP-mannose. GTP + D-Mannose 1-phosphate <=> Diphosphate + GDP-mannose (R00885, EC 2.7.7.13). Catalysed by mannose-1-phosphate guanylyltransferase: CGC65_26490.
Uroporphyrinogen III <=> Precorrin 2. 2 S-Adenosyl-L-methionine + Uroporphyrinogen III <=> 2 S-Adenosyl-L-homocysteine + Precorrin 2 (R03194, EC 2.1.1.107). Catalysed by uroporphyrinogen III methyltransferase / synthase: cobA.
Precorrin 2 <=> Sirohydrochlorin. Precorrin 2 + NAD+ <=> Sirohydrochlorin + NADH + H+ (R03947, EC 1.3.1.76). Catalysed by precorrin-2 dehydrogenase: CGC65_15455.
Anthraniloyl-CoA <=> 2-Methylquinolin-4-ol. Anthraniloyl-CoA + 2 Malonyl-CoA <=> 2-Methylquinolin-4-ol + 3 CO2 + 3 CoA (R12049, EC 2.3.1.-). Catalysed by acyl carrier protein: acpP (CGC65_00380), CGC65_04220, acpP (CGC65_15545).
Indoleglycerol phosphate <=> Indole. Indoleglycerol phosphate <=> Indole + D-Glyceraldehyde 3-phosphate (R02340, EC 4.2.1.20). Catalysed by tryptophan synthase alpha chain: CGC65_02350; tryptophan synthase beta chain: trpB; tryptophan synthase beta chain: trpB.
L-Methionine <=> S-Adenosyl-L-methionine. Orthophosphate + Diphosphate + S-Adenosyl-L-methionine <=> ATP + L-Methionine + H2O (R00177, EC 2.5.1.6). Catalysed by S-adenosylmethionine synthetase: CGC65_23905, CGC65_30530.
Acetyl-CoA + Oxaloacetate <=> Citrate. Citrate + CoA <=> Acetyl-CoA + H2O + Oxaloacetate (R00351, EC 2.3.3.5). Catalysed by 2-methylcitrate synthase: CGC65_15380, CGC65_17440.
2-Dehydropantoate <=> (R)-Pantoate. (R)-Pantoate + NADP+ <=> 2-Dehydropantoate + NADPH + H+ (R02472, EC 1.1.1.169). Catalysed by 2-dehydropantoate 2-reductase: CGC65_05900, CGC65_08330, CGC65_18975.
L-Arogenate <=> L-Phenylalanine. L-Arogenate <=> L-Phenylalanine + H2O + CO2 (R00691, EC 4.2.1.51). Catalysed by chorismate mutase / prephenate dehydratase: CGC65_28410.
trans,trans-Farnesyl diphosphate <=> di-trans,poly-cis-Undecaprenyl diphosphate. trans,trans-Farnesyl diphosphate + 8 Isopentenyl diphosphate <=> di-trans,poly-cis-Undecaprenyl diphosphate + 8 Diphosphate (R06447, EC 2.5.1.31). Catalysed by undecaprenyl diphosphate synthase: CGC65_16165, CGC65_26340.
Acyl-carrier protein + Malonyl-CoA <=> Malonyl-[acyl-carrier protein]. Malonyl-CoA + Acyl-carrier protein <=> CoA + Malonyl-[acyl-carrier protein] (R01626, EC 2.3.1.39). Catalysed by [acyl-carrier-protein] S-malonyltransferase: fabD (CGC65_00390).
Acetyl-CoA <=> Malonyl-CoA. ATP + Acetyl-CoA + HCO3- <=> ADP + Orthophosphate + Malonyl-CoA (R00742, EC 6.4.1.2). Catalysed by acetyl-CoA carboxylase, biotin carboxylase subunit: accC (CGC65_00415); acetyl-CoA carboxylase biotin carboxyl carrier protein: accB (CGC65_00405).
Acetaldehyde <=> Acetate. Acetaldehyde + NAD+ + H2O <=> Acetate + NADH + H+ (R00710, EC 1.2.1.3). Catalysed by aldehyde dehydrogenase (NAD+): CGC65_02880.
cis-beta-D-Glucosyl-2-hydroxycinnamate <=> cis-2-Hydroxycinnamate. cis-beta-D-Glucosyl-2-hydroxycinnamate + H2O <=> cis-2-Hydroxycinnamate + D-Glucose (R04998, EC 3.2.1.21). Catalysed by beta-glucosidase: CGC65_05820; beta-glucosidase: CGC65_26170.
Malonyl-CoA <=> Dodecanoyl-[acyl-carrier protein]. Malonyl-CoA + Acetyl-CoA <=> Dodecanoyl-[acyl-carrier protein] (R11671). Catalysed by 3-oxoacyl-[acyl-carrier protein] reductase: CGC65_00395, CGC65_06710, CGC65_09825, CGC65_20160, CGC65_24800, CGC65_25905, CGC65_26370; [acyl-carrier-protein] S-malonyltransferase: fabD.
L-Aspartate <=> Oxaloacetate. L-Aspartate + 2-Oxoglutarate <=> Oxaloacetate + L-Glutamate (R00355, EC 2.6.1.1). Catalysed by aspartate aminotransferase: CGC65_12180.
Oxaloacetate <=> Phosphoenolpyruvate. ATP + Oxaloacetate <=> ADP + Phosphoenolpyruvate + CO2 (R00341, EC 4.1.1.49). Catalysed by phosphoenolpyruvate carboxykinase (ATP): pckA (CGC65_12100).
Phosphoenolpyruvate + Glycerone <=> Pyruvate + Glycerone phosphate (R01012, EC 2.7.1.121). Catalysed by phosphoenolpyruvate---glycerone phosphotransferase subunit DhaK: CGC65_01290, CGC65_02965, CGC65_10595.
Pyruvate <=> Phosphoenolpyruvate. ATP + Pyruvate <=> ADP + Phosphoenolpyruvate (R00200, EC 2.7.1.40). Catalysed by pyruvate kinase: pyk (CGC65_05400).
